Pathway: Acarbose and validamycin biosynthesis - Microbacterium sp. CGR1
KEGG pathway mim00525
Organism: Microbacterium sp. CGR1 (Prokaryotes > Bacteria > Actinomycetota > Microbacterium)
Projected from a reference pathway through KEGG orthologs, so not all of it need apply to this organism.
Class: Metabolism > Biosynthesis of other secondary metabolites

## Reactions
Acarbose => Acarbose 7IV-phosphate. ATP + Acarbose <=> ADP + Acarbose 7IV-phosphate (R11184, EC 2.7.1.187). Catalysed by acarbose 7IV-phosphotransferase: AKG07_06940.
D-Glucose 1-phosphate => dTDP-glucose. dTTP + D-Glucose 1-phosphate <=> Diphosphate + dTDP-glucose (R02328, EC 2.7.7.24). Catalysed by glucose-1-phosphate thymidylyltransferase: AKG07_01425.
dTDP-glucose => dTDP-4-oxo-6-deoxy-D-glucose. dTDP-glucose <=> dTDP-4-oxo-6-deoxy-D-glucose + H2O (R06513, EC 4.2.1.46). Catalysed by dTDP-glucose 4,6-dehydratase: AKG07_01430.

## Compounds on the reference map, across all species
D-Glucose 1-phosphate; dTDP-glucose; dTDP-4-amino-4,6-dideoxy-D-glucose; Acarbose; dTDP-4-oxo-6-deoxy-D-glucose; Validamycin A; 2-epi-5-epi-Valiolone; 2-epi-5-epi-Valiolone 7-phosphate; 5-epi-Valiolone 7-phosphate; 5-epi-Valiolone; 2-Keto-5-epi-valiolone; Valienone; Valienone 7-phosphate; Salbostatin; Cetoniacytone A; Validoxylamine A; alpha-D-Sedoheptulopyranose 7-phosphate; Acarbose 7IV-phosphate; 5-epi-Valiolol 7-phosphate; 1-epi-Valienol 7-phosphate; 1,7-Diphospho-1-epi-valienol; NDP-1-epi-valienol 7-phosphate; dTDP-acarviose-7-phosphate; 1-epi-Valienol 1-phosphate; NDP-1-epi-valienol; Salbostatin 6'-phosphate; Validamine 7-phosphate; Validone 7-phosphate; Validoxylamine A 7'-phosphate; 2-Amino-5-epi-valiolone; 2-Aminovalienone; Cetoniacytone B; Validamycin B; Valienol 1-phosphate; GDP-valienol; Valienol 7-phosphate

## Related pathways
Pentose phosphate pathway; Amino sugar and nucleotide sugar metabolism
